De Novo Triacylglycerol Biosynthesis TG(21:0/12:0/17:0) (PW140854)

Organism: Mus musculus
Category: Metabolic
Propagated by homology from PW027265

Description
A triglyceride (TG, triacylglycerol, TAG, or triacylglyceride) is an ester derived from glycerol and three fatty acids. Triglycerides are the main constituents of body fat in humans and other animals, as well as vegetable fat. They are also present in the blood to enable the bidirectional transference of adipose fat and blood glucose from the liver, and are a major component of human skin oils. (Wikipedia) De novo biosynthesis of triglycerides is also known as the phosphatidic acid pathway, and it is mainly associated with the liver and adipose tissue. All membrane-localized enzymes are coloured dark green in the image. First, dihydroxyacetone phosphate (or glycerone phosphate) from glycolysis is used by the cytosolic enzyme glycerol-3-phosphate dehydrogenase [NAD(+)] to synthesize sn-glycerol 3-phosphate. Second, the mitochondrial outer membrane enzyme glycerol-3-phosphate acyltransferase esterifies an acyl-group to the sn-1 position of sn-glycerol 3-phosphate to form 1-acyl-sn-glycerol 3-phosphate (lysophosphatidic acid or LPA). The next three steps are localized to the endoplasmic reticulum membrane. The enzyme 1-acyl-sn-glycerol-3-phosphate acyltransferase converts LPA into phosphatidic acid (1,2-diacyl-sn-glycerol 3-phosphate) by esterifying an acyl-group to the sn-2 position of the glycerol backbone. Next, magnesium-dependent phosphatidate phosphatase catalyzes the conversion of phosphatidic acid into diacylglycerol. Last, the enzyme diacylglycerol O-acyltransferase synthesizes triacylglycerol from diacylglycerol and a fatty acyl-CoA.

Proteins
Glycerol-3-phosphate dehydrogenase [NAD(+)], cytoplasmic (Gpd1, P13707); Glycerol-3-phosphate dehydrogenase [NAD(+)], cytoplasmic (Gpd1, Q5DTS5); Glycerol-3-phosphate acyltransferase; 1-acyl-sn-glycerol-3-phosphate acyltransferase

Genes in the diagram
Gpam, Agpat1, Lpin1, Dgat1

Metabolites
Coenzyme A; DG(21:0/12:0/0:0); Dihydroxyacetone phosphate; Glycerol 3-phosphate; Heneicosanoyl-CoA; Heptadecanoyl-CoA; Hydrogen Ion; Lauroyl-CoA; LysoPA(21:0/0:0); NAD; NADH; PA(21:0/12:0); Phosphate; TG(21:0/12:0/17:0); Water

Reactions among these elements
1. Dihydroxyacetone phosphate + NADH => Glycerol 3-phosphate + NAD; enzyme: Glycerol-3-phosphate dehydrogenase [NAD(+)], cytoplasmic (Gpd1)
2. Heneicosanoyl-CoA + Glycerol 3-phosphate => Coenzyme A + LysoPA(21:0/0:0); enzyme: Glycerol-3-phosphate acyltransferase (Gpam)
3. LysoPA(21:0/0:0) + Lauroyl-CoA => Coenzyme A + PA(21:0/12:0); enzyme: 1-Acyl-sn-glycerol-3-phosphate acyltransferase (Agpat2)
4. PA(21:0/12:0) + Water => DG(21:0/12:0/0:0) + Phosphate; enzyme: Phosphatidate phosphatase (Lpin1)
5. DG(21:0/12:0/0:0) + Heptadecanoyl-CoA => TG(21:0/12:0/17:0) + Coenzyme A; enzyme: Diacylglycerol O-acyltransferase